Nitrotoluene degradation in Firmicutes bacterium CAG:238 (metagenomic species pangenome msp_0392)
Subsystem of Gut microbiome atlas model msp_0392, a genome-scale metabolic model of Firmicutes bacterium CAG:238 (metagenomic species pangenome msp_0392). It holds 3 reactions.
The model file names no subsystems; reactions are grouped by the subsystem or pathway that their identifiers have in BiGG, VMH, KEGG or MetaCyc, so a group may be only a fragment of its pathway.

1. rxn07804, EC 1.-.-.-
   2 NADPH + 2 H+ + Trinitrotoluene -> H2O + 2 NADP + 4-Hydroxylamino-2,6-dinitrotoluene  (cytosol)

2. rxn07807, EC 1.-.-.-
   2 NADH + 2 H+ + Trinitrotoluene -> H2O + 2 NAD + 4-Hydroxylamino-2,6-dinitrotoluene  (cytosol)

3. rxn07832, EC 1.-.-.-
   2 NADH + 2 H+ + Trinitrotoluene <-> H2O + 2 NAD + 2-Hydroxylamino-4,6-dinitrotoluene  (cytosol)